Organism: Mus musculus
Category: Metabolite Pathway / Metabolic
Propagated by homology from PW043157

Summary:
A triglyceride (TG, triacylglycerol, TAG, or triacylglyceride) is an ester derived from glycerol and three fatty acids. Triglycerides are the main constituents of body fat in humans and other animals, as well as vegetable fat. They are also present in the blood to enable the bidirectional transference of adipose fat and blood glucose from the liver, and are a major component of human skin oils. (Wikipedia) De novo biosynthesis of triglycerides is also known as the phosphatidic acid pathway, and it is mainly associated with the liver and adipose tissue. All membrane-localized enzymes are coloured dark green in the image. First, dihydroxyacetone phosphate (or glycerone phosphate) from glycolysis is used by the cytosolic enzyme glycerol-3-phosphate dehydrogenase [NAD(+)] to synthesize sn-glycerol 3-phosphate. Second, the mitochondrial outer membrane enzyme glycerol-3-phosphate acyltransferase esterifies an acyl-group to the sn-1 position of sn-glycerol 3-phosphate to form 1-acyl-sn-glycerol 3-phosphate (lysophosphatidic acid or LPA). The next three steps are localized to the endoplasmic reticulum membrane. The enzyme 1-acyl-sn-glycerol-3-phosphate acyltransferase converts LPA into phosphatidic acid (1,2-diacyl-sn-glycerol 3-phosphate) by esterifying an acyl-group to the sn-2 position of the glycerol backbone. Next, magnesium-dependent phosphatidate phosphatase catalyzes the conversion of phosphatidic acid into diacylglycerol. Last, the enzyme diacylglycerol O-acyltransferase synthesizes triacylglycerol from diacylglycerol and a fatty acyl-CoA.

Reactions among these elements:
1. Dihydroxyacetone phosphate + NADH => Glycerol 3-phosphate + NAD; catalysed by Glycerol-3-phosphate dehydrogenase [NAD(+)], cytoplasmic (Gpd1)
2. Isodocosanoyl-CoA + Glycerol 3-phosphate => Coenzyme A + LysoPA(i-22:0/0:0); catalysed by Glycerol-3-phosphate acyltransferase (Gpam)
3. LysoPA(i-22:0/0:0) + Isoheptadecanoyl-CoA => Coenzyme A + PA(i-22:0/i-17:0); catalysed by 1-Acyl-sn-glycerol-3-phosphate acyltransferase (Agpat2)
4. PA(i-22:0/i-17:0) + Water => DG(i-22:0/i-17:0/0:0) + Phosphate; catalysed by Phosphatidate phosphatase (Lpin1)
5. DG(i-22:0/i-17:0/0:0) + Stearoyl-CoA => TG(i-22:0/i-17:0/18:0) + Coenzyme A; catalysed by Diacylglycerol O-acyltransferase

Proteins:
Glycerol-3-phosphate dehydrogenase [NAD(+)], cytoplasmic (Gpd1, P13707)

Metabolites:
Coenzyme A; DG(i-22:0/i-17:0/0:0); Dihydroxyacetone phosphate; Glycerol 3-phosphate; Hydrogen Ion; Isodocosanoyl-CoA; Isoheptadecanoyl-CoA; LysoPA(i-22:0/0:0); NAD; NADH; PA(i-22:0/i-17:0); Phosphate; Stearoyl-CoA; TG(i-22:0/i-17:0/18:0); Water

References:
PMID 3027100, PMID 3755721, PMID 3015943, PMID 1721057, PMID 16682971, PMID 16141072, PMID 9299423, PMID 14656967, PMID 15367102, PMID 11792863, PMID 11138012, PMID 9789033

Pathway: De Novo Triacylglycerol Biosynthesis TG(i-22:0/i-17:0/18:0) (SMP0149256, PW150925)